EMBL GEMs Scardovia inopinata JCM 12537: Glycolysis / Gluconeogenesis
Organism: Scardovia inopinata JCM 12537
18 reactions and 20 genes.
The model file names no subsystems; reactions are grouped by the subsystem or pathway that their identifiers have in BiGG, VMH, KEGG or MetaCyc, so a group may be only a fragment of its pathway.

reaction | equation | compartment | EC | gene rule | PMID
ALCD2y: Alcohol dehydrogenase (ethanol, NADP) | Ethanol + NADP+ <-> Acetaldehyde + H+ + NADPH | cytosol | 1.1.1.1, 1.1.1.184, 1.1.1.2 | WP_006292705.1 | -
ENO: Enolase | D-Glycerate 2-phosphate <-> H2O + Phosphoenolpyruvate | cytosol | 4.2.1.11 | WP_006292965.1 | -
PYK: Pyruvate kinase | ADP + H+ + Phosphoenolpyruvate -> ATP + Pyruvate | cytosol | 2.7.1.40 | WP_006292999.1 | -
LDH_L: L-lactate dehydrogenase | L-Lactate + NAD+ <-> H+ + NADH + Pyruvate | cytosol | 1.1.1.27 | WP_006293086.1 or WP_006293804.1 | -
FBA: Fructose-bisphosphate aldolase | D-Fructose 1,6-bisphosphate <-> Dihydroxyacetone phosphate + Glyceraldehyde 3-phosphate | cytosol | 4.1.2.13 | WP_040590330.1 | -
TPI: Triose-phosphate isomerase | Dihydroxyacetone phosphate <-> Glyceraldehyde 3-phosphate | cytosol | 5.3.1.1 | WP_040590585.1 or WP_040590586.1 | -
GAPD: Glyceraldehyde-3-phosphate dehydrogenase | Glyceraldehyde 3-phosphate + NAD+ + Phosphate <-> 3-Phospho-D-glyceroyl phosphate + H+ + NADH | cytosol | 1.2.1.59 | WP_006293328.1 | -
PGK: Phosphoglycerate kinase | 3-Phospho-D-glycerate + ATP <-> 3-Phospho-D-glyceroyl phosphate + ADP | cytosol | 2.7.2.3 | WP_040590585.1 | -
PGM: Phosphoglycerate mutase | D-Glycerate 2-phosphate <-> 3-Phospho-D-glycerate | cytosol | 5.4.2.12 | WP_006292847.1 or WP_006293107.1 or WP_006293828.1 | -
G6PP: Glucose-6-phosphate phosphatase | D-Glucose 6-phosphate + H2O -> D-Glucose + Phosphate | cytosol | 3.1.3.9 | WP_006293314.1 | -
HEX1: Hexokinase (D-glucose:ATP) | ATP + D-Glucose -> ADP + D-Glucose 6-phosphate + H+ | cytosol | 2.7.1.2 | WP_006292486.1 or WP_006293233.1 | -
PGI: Glucose-6-phosphate isomerase | D-Glucose 6-phosphate <-> D-Fructose 6-phosphate | cytosol | 5.3.1.9 | WP_006293485.1 | -
GLBRAN2: 1,4-alpha-glucan branching enzyme (glycogen -> bglycogen) | Glycogen -> Branching glycogen | cytosol | 2.4.1.18 | WP_006292984.1 | -
GLCP2: Glycogen phosphorylase | Branching glycogen + Phosphate -> D-Glucose 1-phosphate | cytosol | 2.4.1.1 | WP_006292380.1 | -
GLGC: Glucose-1-phosphate adenylyltransferase | ATP + D-Glucose 1-phosphate + H+ -> ADPglucose + Diphosphate | cytosol | 2.7.7.27 | WP_006293073.1 | -
GLCS1: Glycogen synthase (ADPGlc) | ADPglucose -> ADP + Glycogen + H+ | cytosol | 2.4.1.21 | - | -
GLCP: Glycogen phosphorylase | Glycogen + Phosphate -> D-Glucose 1-phosphate | cytosol | - | WP_006292380.1 or WP_006292984.1 | -
GLDBRAN2: Glycogen debranching enzyme (bglycogen -> glycogen) | Branching glycogen -> Glycogen | cytosol | 2.4.1.18 | WP_006293006.1 | -

Genes: WP_006292705.1, WP_006292965.1, WP_040590330.1, WP_006293314.1, WP_006293328.1, WP_006292984.1, WP_006292380.1, WP_006293006.1, WP_006293073.1, WP_006292486.1, WP_006293233.1, WP_006293086.1, WP_006293804.1, WP_006293485.1, WP_040590585.1, WP_006292847.1, WP_006293107.1, WP_006293828.1, WP_006292999.1, WP_040590586.1